Cardiolipin Biosynthesis CL(10:0/14:1(11Z)/15:0/25:0) (SMP0003501, PW004299)

Organism: Saccharomyces cerevisiae
Category: Metabolite Pathway / Metabolic

Summary:
The biosynthesis of cardiolipin (CL) begins in the endoplasmic reticulum. Glycerone phosphate interacts with an NADPH resulting in the release of NADP and glycerol 3-phosphate. Glycerol 3-phosphate reacts with glycerol-3-phosphate O-acyltransferase resulting in the release of 1-acyl-sn-glycerol 3-phosphate (lysophosphatidic acid or LysoPA). The resulting compound reacts with an acyl-CoA via lysophosphatidate acyltransferase, resulting in the release of a phosphatidic acid (PA or 1,2-diacyl-sn-glycerol 3-phosphate). Phosphatidic acid is transported to the mitochondrial outer membrane. Once in, it gets transported into the mitochondrial inner membrane. The phosphatidic acid reacts with cytidine triphosphate through a phosphatidate cytidyltransferase resulting in the release of a CDP-diacylglycerol (CDP-DG). The resulting compound reacts with a glycerol 3-phosphate through a CDP-diacylglycerol-glycerol-3-phosphate 3-phosphatidyltransferase resulting in the release of cytidine monophosphate and phosphatidylglycerophosphate (PGP). PGP reacts with phosphatidylglycerophosphatase GEP4 resulting in the release of phosphatidylglycerol (PG). PG reacts with a CDP-DG through a cardiolipin synthase resulting in the release of CL and cytidine monophosphate. Cardiolipin remodelling begins with the removal of an acyl chain to form 1-monolysocardiolipin (1-MLCL) via the lipase Cld1p. This is followed by the enzyme Taz1p transferring an acyl chain from a phospholipid (e.g. phosphatidylcholine) to reform cardiolipin.

Steps:
1. Hydrogen Ion + Glycerone phosphate + NADPH => NADP + Glycerol 3-phosphate
2. (2E)-Hexadecenoyl-CoA + Glycerol 3-phosphate => Coenzyme A + 1-palmitoylglycerol 3-phosphate; catalyst: Glycerol-3-phosphate O-acyltransferase (GPT2, SCT1)
3. Palmityl-CoA + 1-palmitoylglycerol 3-phosphate => Coenzyme A + PA(10:0/14:1(11Z)); catalyst: oleoyl-CoA: lysophosphatidate acyltransferase (LOA1, ALE1, TGL4, SLC1, TGL5)
4. Transport: PA(10:0/14:1(11Z)) [Endoplasmic Reticulum] => PA(10:0/14:1(11Z)) [Mitochondrial Outer Membrane]; transporter: ERMES COMPLEX (MMM1, MDM12, MDM10, MDM34)
5. Transport: PA(10:0/14:1(11Z)) [Mitochondrial Outer Membrane] => PA(10:0/14:1(11Z)) [Inner Membrane]; transporter: Ups1/Mdm35p heterodimer (UPS1, MDM35)
6. Cytidine triphosphate + Hydrogen Ion + PA(10:0/14:1(11Z)) => CDP-DG(10:0/14:1(11Z)) + Pyrophosphate; catalyst: Phosphatidate cytidylyltransferase (CDS1, TAM41); EC 2.7.7.41
7. CDP-DG(10:0/14:1(11Z)) + Glycerol 3-phosphate => Cytidine monophosphate + PGP(16:0/16:0) + Hydrogen Ion; catalyst: CDP-diacylglycerol--glycerol-3-phosphate 3-phosphatidyltransferase (PGS1); EC 2.7.8.5
8. Water + PGP(16:0/16:0) => PG(16:0/16:0) + Phosphate; catalyst: Phosphatidylglycerophosphatase GEP4, mitochondrial (GEP4); EC 3.1.3.27
9. PG(16:0/16:0) + CDP-DG(15:0/25:0) => Cytidine monophosphate + CL(10:0/14:1(11Z)/15:0/25:0) + Hydrogen Ion; catalyst: Cardiolipin synthase (CMP-forming) (CRD1); EC 2.7.8.41
10. CL(10:0/14:1(11Z)/15:0/25:0) => CL(10:0/14:1(11Z)/15:0/25:0) (the change is not specified)
11. CL(10:0/14:1(11Z)/15:0/25:0) => 1-MLCL(0:0/16:0/16:0/16:0); catalyst: lipase Cldp1 (CENPK1137D_3078)
12. 1-MLCL(0:0/16:0/16:0/16:0) => 2-MLCL(16:0/16:0/16:0/0:0)
13. 2-MLCL(16:0/16:0/16:0/0:0) => 2-MLCL(16:0/16:0/16:0/0:0) (the change is not specified)
14. 2-MLCL(16:0/16:0/16:0/0:0) => CL(10:0/14:1(11Z)/15:0/25:0); catalyst: transacylase Taz1p (CENPK1137D_1833)

Proteins:
Glycerol-3-phosphate O-acyltransferase 2 (GPT2, P36148); Glycerol-3-phosphate O-acyltransferase 1 (SCT1, P32784); acyl-CoA:lyso-phospholipid acyltransferase (ALE1, Q08548); Probable 1-acyl-sn-glycerol-3-phosphate acyltransferase (SLC1, P33333); Lipase 4 (TGL4, P36165); Lysophosphatidic acid:oleoyl-CoA acyltransferase 1 (LOA1, Q06508); Lipase 5 (TGL5, Q12043); CDP-diacylglycerol--glycerol-3-phosphate 3-phosphatidyltransferase (PGS1, P25578); Phosphatidate cytidylyltransferase, mitochondrial (TAM41, P53230); Phosphatidylglycerophosphatase GEP4, mitochondrial (GEP4, P38812); Protein UPS1, mitochondrial (UPS1, Q05776); Mitochondrial distribution and morphology protein 34 (MDM34, P53083); Phosphatidate cytidylyltransferase (CDS1, P38221); Mitochondrial distribution and morphology protein 35 (MDM35, O60200); Maintenance of mitochondrial morphology protein 1 (MMM1, P41800); Mitochondrial distribution and morphology protein 10 (MDM10, P18409); Mitochondrial distribution and morphology protein 12 (MDM12, Q92328); Cardiolipin synthase (CMP-forming) (CRD1, Q07560); lipase Cldp1 (CENPK1137D_3078, N1P9W4); transacylase Taz1p (CENPK1137D_1833, N1NWI7)

Metabolites:
(2E)-Hexadecenoyl-CoA; 1-MLCL(0:0/16:0/16:0/16:0); 1-palmitoylglycerol 3-phosphate; 2-MLCL(16:0/16:0/16:0/0:0); CDP-DG(10:0/14:1(11Z)); CDP-DG(15:0/25:0); CL(10:0/14:1(11Z)/15:0/25:0); Coenzyme A; Cytidine monophosphate; Cytidine triphosphate; Glycerol 3-phosphate; Glycerone phosphate; Hydrogen Ion; NADP; NADPH; PA(10:0/14:1(11Z)); PG(16:0/16:0); PGP(16:0/16:0); Palmityl-CoA; Phosphate; Pyrophosphate; Water

References:
PMID 8196651, PMID 7961476, PMID 15210723, PMID 7476212, PMID 8789261, PMID 9169874, PMID 11544256, PMID 8196765, PMID 24374639, PMID 7608137, PMID 1332308, PMID 8972579, PMID 8203164